TCA cycle in Bacteroides salyersiae WAL 10018 DSM 18765 JCM 12988
Subsystem of EMBL GEMs Bacteroides salyersiae WAL 10018 DSM 18765 JCM 12988, a genome-scale metabolic model of Bacteroides salyersiae WAL 10018 DSM 18765 JCM 12988. It holds 3 reactions and 5 genes.
The model file names no subsystems; reactions are grouped by the subsystem or pathway that their identifiers have in BiGG, VMH, KEGG or MetaCyc, so a group may be only a fragment of its pathway.

reaction | equation | compartment | EC | gene rule | PMID
OOR3r: 2-oxoglutarate synthase (rev) | 2-Oxoglutarate + CoA + H+ + Oxidized ferredoxin -> CO2 + Succinyl-CoA + Reduced ferredoxin | cytosol | 1.2.7.3 | - | -
PC: Pyruvate carboxylase | ATP + Bicarbonate + Pyruvate -> ADP + H+ + Oxaloacetate + Phosphate | cytosol | 6.4.1.1 | WP_005929784.1 or (WP_005929716.1 and accC [WP_005933180_1]) | -
PDHcr: Pyruvate dehydrogenase (dihydrolipoamide dehydrogenase) reversible | NAD+ + Dihydrolipoamide -> H+ + NADH + Lipoamide | cytosol | 1.8.1.4 | WP_005928043.1 or WP_005930341.1 | -

Genes: WP_005929784.1, WP_005929716.1, accC, WP_005928043.1, WP_005930341.1